Pathway: Microbial metabolism in diverse environments - Pandoraea pnomenusa (part 1 of 3)
KEGG pathway prb01120
Organism: Pandoraea pnomenusa (Prokaryotes > Bacteria > Betaproteobacteria > Pandoraea)
Projected from a reference pathway through KEGG orthologs, so not all of it need apply to this organism.
Class: Pathway map

Catechol meta-cleavage, catechol => acetyl-CoA / 4-methylcatechol => propanoyl-CoA (module M00569, complete in this genome)
1. Catechol <=> 2-Hydroxymuconate semialdehyde. Catechol + Oxygen <=> 2-Hydroxymuconate semialdehyde (R00816, EC 1.13.11.2). Catalysed by catechol 2,3-dioxygenase: X636_07555.
2. 2-Hydroxymuconate semialdehyde <=> 2-Hydroxymuconate. 2-Hydroxymuconate semialdehyde + NAD+ + H2O <=> 2-Hydroxymuconate + NADH + H+ (R02762, EC 1.2.1.85). Catalysed by aminomuconate-semialdehyde/2-hydroxymuconate-6-semialdehyde dehydrogenase: X636_02635, X636_07565, X636_13600.
3. 2-Hydroxymuconate <=> gamma-Oxalocrotonate (R03966, EC 5.3.2.6). Catalysed by 4-oxalocrotonate tautomerase: X636_00900, X636_01730, X636_04905, X636_07590, X636_15890.
4. gamma-Oxalocrotonate <=> 2-Hydroxy-2,4-pentadienoate. gamma-Oxalocrotonate <=> 2-Hydroxy-2,4-pentadienoate + CO2 (R02602, EC 4.1.1.77). Catalysed by 2-oxo-3-hexenedioate decarboxylase: X636_07585, X636_15900.
- Alternative to steps 2-4: 2-Hydroxymuconate semialdehyde <=> 2-Hydroxy-2,4-pentadienoate. 2-Hydroxy-2,4-pentadienoate + Formate <=> 2-Hydroxymuconate semialdehyde + H2O (R02604, EC 3.7.1.9). Catalysed by 2-hydroxymuconate-semialdehyde hydrolase: X636_07650.
5. 2-Hydroxy-2,4-pentadienoate <=> 4-Hydroxy-2-oxopentanoate. 2-Hydroxy-2,4-pentadienoate + H2O <=> 4-Hydroxy-2-oxopentanoate (R02601, EC 4.2.1.80). Catalysed by 2-keto-4-pentenoate hydratase: X636_15105, X636_15895; 2-oxopent-4-enoate/cis-2-oxohex-4-enoate hydratase: X636_07570.
6. 4-Hydroxy-2-oxopentanoate <=> Pyruvate + Acetaldehyde. Acetaldehyde + Pyruvate <=> 4-Hydroxy-2-oxopentanoate (R00750, EC 4.1.3.39). Catalysed by 4-hydroxy 2-oxovalerate aldolase: X636_17530, X636_24965; 4-hydroxy-2-oxovalerate/4-hydroxy-2-oxohexanoate aldolase: X636_07580.
7. Acetaldehyde <=> Acetyl-CoA. Acetaldehyde + CoA + NAD+ <=> Acetyl-CoA + NADH + H+ (R00228, EC 1.2.1.10). Catalysed by acetaldehyde dehydrogenase: X636_17525, X636_24970; acetaldehyde/propanal dehydrogenase: X636_07575.
8. New starting compound: 4-Methylcatechol <=> 2-Hydroxy-5-methyl-cis,cis-muconic semialdehyde. 4-Methylcatechol + Oxygen <=> 2-Hydroxy-5-methyl-cis,cis-muconic semialdehyde (R05295, EC 1.13.11.2). Catalysed by catechol 2,3-dioxygenase: X636_07555.
9. 2-Hydroxy-5-methyl-cis,cis-muconic semialdehyde <=> 2-Hydroxy-5-methyl-cis,cis-muconate. 2-Hydroxy-5-methyl-cis,cis-muconic semialdehyde + NAD+ + H2O <=> 2-Hydroxy-5-methyl-cis,cis-muconate + NADH + H+ (R05353, EC 1.2.1.85). Catalysed by aminomuconate-semialdehyde/2-hydroxymuconate-6-semialdehyde dehydrogenase: X636_02635, X636_07565, X636_13600.
10. 2-Hydroxy-5-methyl-cis,cis-muconate <=> 2-Oxo-5-methyl-cis-muconate (R05389, EC 5.3.2.6). Catalysed by 4-oxalocrotonate tautomerase: X636_00900, X636_01730, X636_04905, X636_07590, X636_15890.
11. 2-Oxo-5-methyl-cis-muconate <=> 2-Hydroxy-cis-hex-2,4-dienoate. 2-Oxo-5-methyl-cis-muconate <=> 2-Hydroxy-cis-hex-2,4-dienoate + CO2 (R05374, EC 4.1.1.77). Catalysed by 2-oxo-3-hexenedioate decarboxylase: X636_07585, X636_15900.
- Alternative to steps 9-11: 2-Hydroxy-5-methyl-cis,cis-muconic semialdehyde <=> 2-Hydroxy-cis-hex-2,4-dienoate. 2-Hydroxy-5-methyl-cis,cis-muconic semialdehyde + H2O <=> Formate + 2-Hydroxy-cis-hex-2,4-dienoate (R05865, EC 3.7.1.9). Catalysed by 2-hydroxymuconate-semialdehyde hydrolase: X636_07650.
12. 2-Hydroxy-cis-hex-2,4-dienoate <=> 4-Hydroxy-2-oxohexanoic acid. 2-Hydroxy-cis-hex-2,4-dienoate + H2O <=> 4-Hydroxy-2-oxohexanoic acid (R05864, EC 4.2.1.132). Catalysed by 2-oxopent-4-enoate/cis-2-oxohex-4-enoate hydratase: X636_07570.
13. 4-Hydroxy-2-oxohexanoic acid <=> Pyruvate + Propanal. Propanal + Pyruvate <=> 4-Hydroxy-2-oxohexanoic acid (R05298, EC 4.1.3.43). Catalysed by 4-hydroxy-2-oxovalerate/4-hydroxy-2-oxohexanoate aldolase: X636_07580.
14. Propanal <=> Propanoyl-CoA. Propanal + NAD+ + CoA <=> Propanoyl-CoA + NADH + H+ (R09097, EC 1.2.1.87). Catalysed by acetaldehyde/propanal dehydrogenase: X636_07575.

Trans-cinnamate degradation, trans-cinnamate => acetyl-CoA (module M00545, complete in this genome)
1. trans-Cinnamate <=> cis-3-(3-Carboxyethenyl)-3,5-cyclohexadiene-1,2-diol. trans-Cinnamate + Oxygen + NADH + H+ <=> cis-3-(3-Carboxyethenyl)-3,5-cyclohexadiene-1,2-diol + NAD+ (R06783, EC 1.14.12.19). Catalysed by 3-phenylpropionate/trans-cinnamate dioxygenase ferredoxin reductase component: X636_23810; 3-phenylpropionate/trans-cinnamate dioxygenase ferredoxin component: X636_04430.
2. cis-3-(3-Carboxyethenyl)-3,5-cyclohexadiene-1,2-diol <=> trans-2,3-Dihydroxycinnamate. Reaction R06785. No gene is listed for this step.
3. From the substrate of step 1: trans-Cinnamate => trans-3-Hydroxycinnamate. Reaction R06781. No gene is listed for this step.
4. trans-3-Hydroxycinnamate <=> trans-2,3-Dihydroxycinnamate. trans-3-Hydroxycinnamate + Oxygen + NADH + H+ <=> trans-2,3-Dihydroxycinnamate + H2O + NAD+ (R06787, EC 1.14.13.127). Catalysed by 3-(3-hydroxy-phenyl)propionate hydroxylase: X636_03735, X636_12265, X636_13980, X636_15115.
5. trans-2,3-Dihydroxycinnamate <=> 2-Hydroxy-6-ketononatrienedioate. trans-2,3-Dihydroxycinnamate + Oxygen <=> 2-Hydroxy-6-ketononatrienedioate (R06788, EC 1.13.11.16). Catalysed by 2,3-dihydroxyphenylpropionate 1,2-dioxygenase: mhpB (X636_15110).
6. 2-Hydroxy-6-ketononatrienedioate <=> 2-Hydroxy-2,4-pentadienoate. 2-Hydroxy-6-ketononatrienedioate + H2O <=> 2-Hydroxy-2,4-pentadienoate + Fumarate (R06789, EC 3.7.1.14). Catalysed by 2-hydroxy-6-oxonona-2,4-dienedioate hydrolase: X636_15095.
7. 2-Hydroxy-2,4-pentadienoate <=> 4-Hydroxy-2-oxopentanoate. Reaction R02601 (X636_15105, X636_15895, X636_07570), as in step 5 of module M00569.
8. 4-Hydroxy-2-oxopentanoate <=> Acetaldehyde. Reaction R00750 (X636_17530, X636_24965, X636_07580), as in step 6 of module M00569.
9. Acetaldehyde <=> Acetyl-CoA. Reaction R00228 (X636_17525, X636_24970, X636_07575), as in step 7 of module M00569.

Methylcitrate cycle (module M00982, complete in this genome)
1. Oxaloacetate + Propanoyl-CoA <=> 2-Methylcitrate. 2-Methylcitrate + CoA <=> Propanoyl-CoA + Oxaloacetate + H2O (R00931, EC 2.3.3.5). Catalysed by 2-methylcitrate synthase: X636_01275.
2. 2-Methylcitrate <=> 2-Methyl-trans-aconitate. 2-Methylcitrate <=> 2-Methyl-trans-aconitate + H2O (R11263, EC 4.2.1.117). Catalysed by 2-methylcitrate dehydratase (2-methyl-trans-aconitate forming): X636_01270.
3. 2-Methyl-trans-aconitate <=> (Z)-But-2-ene-1,2,3-tricarboxylate (R11264, EC 5.3.3.-). Catalysed by 2-methylaconitate isomerase: X636_01265.
- Alternative to steps 2-3: 2-Methylcitrate <=> (Z)-But-2-ene-1,2,3-tricarboxylate. 2-Methylcitrate <=> (Z)-But-2-ene-1,2,3-tricarboxylate + H2O (R04424, EC 4.2.1.79). Catalysed by 2-methylcitrate dehydratase: X636_01260.
4. (Z)-But-2-ene-1,2,3-tricarboxylate <=> (2S,3R)-3-Hydroxybutane-1,2,3-tricarboxylate. (2S,3R)-3-Hydroxybutane-1,2,3-tricarboxylate <=> (Z)-But-2-ene-1,2,3-tricarboxylate + H2O (R04425, EC 4.2.1.99). Catalysed by aconitate hydratase 2 / 2-methylisocitrate dehydratase: X636_00960; aconitate hydratase A / 2-methylisocitrate dehydratase: X636_19855.
5. (2S,3R)-3-Hydroxybutane-1,2,3-tricarboxylate <=> Succinate. (2S,3R)-3-Hydroxybutane-1,2,3-tricarboxylate <=> Pyruvate + Succinate (R00409, EC 4.1.3.30). Catalysed by isocitrate/methylisocitrate lyase: X636_21650; methylisocitrate lyase: X636_01280.
6. Succinate <=> Fumarate. Quinone + Succinate <=> Hydroquinone + Fumarate (R02164, EC 1.3.5.1). Catalysed by succinate dehydrogenase flavoprotein subunit: X636_19885; succinate dehydrogenase iron-sulfur subunit: X636_19890; succinate dehydrogenase cytochrome b subunit: X636_19875; succinate dehydrogenase membrane anchor subunit: X636_19880.
7. Fumarate <=> (S)-Malate. (S)-Malate <=> Fumarate + H2O (R01082, EC 4.2.1.2). Catalysed by fumarate hydratase, class I: X636_15010; fumarate hydratase, class II: X636_10385.
8. (S)-Malate <=> Oxaloacetate. (S)-Malate + NAD+ <=> Oxaloacetate + NADH + H+ (R00342, EC 1.1.1.37). Catalysed by malate dehydrogenase: X636_19865.

Pentose phosphate pathway, non-oxidative phase, fructose-6P => ribose-5P (module M00007, complete in this genome)
1. D-Fructose 6-phosphate + D-Glyceraldehyde 3-phosphate <=> D-Erythrose 4-phosphate + D-Xylulose 5-phosphate (R01067, EC 2.2.1.1). Catalysed by transketolase: X636_07160.
2. D-Erythrose 4-phosphate + D-Fructose 6-phosphate <=> Sedoheptulose 7-phosphate + D-Glyceraldehyde 3-phosphate. Sedoheptulose 7-phosphate + D-Glyceraldehyde 3-phosphate <=> D-Erythrose 4-phosphate + D-Fructose 6-phosphate (R08575, EC 2.2.1.2). Catalysed by transaldolase: X636_21270.
3. Sedoheptulose 7-phosphate + D-Glyceraldehyde 3-phosphate <=> D-Ribose 5-phosphate + D-Xylulose 5-phosphate (R01641, EC 2.2.1.1). Catalysed by transketolase: X636_07160.
4. D-Xylulose 5-phosphate <=> D-Ribulose 5-phosphate. D-Ribulose 5-phosphate <=> D-Xylulose 5-phosphate (R01529, EC 5.1.3.1). Catalysed by ribulose-phosphate 3-epimerase: X636_08000.
5. D-Ribulose 5-phosphate <=> D-Ribose 5-phosphate. D-Ribose 5-phosphate <=> D-Ribulose 5-phosphate (R01056, EC 5.3.1.6). Catalysed by ribose 5-phosphate isomerase A: X636_21275.

Entner-Doudoroff pathway, glucose-6P => glyceraldehyde-3P + pyruvate (module M00008, complete in this genome)
1. beta-D-Glucose 6-phosphate <=> D-Glucono-1,5-lactone 6-phosphate. beta-D-Glucose 6-phosphate + NADP+ <=> D-Glucono-1,5-lactone 6-phosphate + NADPH + H+ (R02736, EC 1.1.1.363, 1.1.1.49). Catalysed by glucose-6-phosphate 1-dehydrogenase: X636_15970.
2. D-Glucono-1,5-lactone 6-phosphate <=> 6-Phospho-D-gluconate. D-Glucono-1,5-lactone 6-phosphate + H2O <=> 6-Phospho-D-gluconate (R02035, EC 3.1.1.31). Catalysed by 6-phosphogluconolactonase: X636_15975.
3. 6-Phospho-D-gluconate <=> 2-Dehydro-3-deoxy-6-phospho-D-gluconate. 6-Phospho-D-gluconate <=> 2-Dehydro-3-deoxy-6-phospho-D-gluconate + H2O (R02036, EC 4.2.1.12). Catalysed by phosphogluconate dehydratase: X636_14695, X636_15965.
4. 2-Dehydro-3-deoxy-6-phospho-D-gluconate <=> D-Glyceraldehyde 3-phosphate + Pyruvate (R05605, EC 4.1.2.14). Catalysed by 2-dehydro-3-deoxyphosphogluconate aldolase / (4S)-4-hydroxy-2-oxoglutarate aldolase: X636_14700.

Assimilatory nitrate reduction, nitrate => ammonia (module M00531, complete in this genome)
1. Nitrate <=> Nitrite. Nitrite + Acceptor + H2O <=> Nitrate + Reduced acceptor (R00798, EC 1.7.99.-). Catalysed by nitrate reductase / nitrite oxidoreductase, alpha subunit: X636_23310; nitrate reductase / nitrite oxidoreductase, beta subunit: X636_23305; assimilatory nitrate reductase catalytic subunit: X636_04070; nitrate reductase gamma subunit: X636_23295.
2. Nitrite <=> Ammonia. Ammonia + 3 NAD+ + 2 H2O <=> Nitrite + 3 NADH + 3 H+ (R00787, EC 1.7.1.4). Catalysed by nitrite reductase [NAD(P)H] small subunit: X636_04075; nitrite reductase [NAD(P)H] large subunit: X636_04080. Alternatively: Ammonia + 3 NADP+ + 2 H2O <=> Nitrite + 3 NADPH + 3 H+ (R00789, EC 1.7.1.4). Catalysed by nitrite reductase [NAD(P)H] small subunit: X636_04075; nitrite reductase [NAD(P)H] large subunit: X636_04080.

Benzene degradation, benzene => catechol (module M00548, complete in this genome)
1. Benzene <=> Phenol. Benzene + Oxygen + NADH + H+ <=> Phenol + NAD+ + H2O (R10042, EC 1.14.13.244). Catalysed by phenol/toluene 2-monooxygenase (NADH) P3/A3: X636_07535; phenol/toluene 2-monooxygenase (NADH) P1/A1: X636_07525; phenol/toluene 2-monooxygenase (NADH) P2/A2: X636_07530; phenol/toluene 2-monooxygenase (NADH) P4/A4: X636_07540; phenol/toluene 2-monooxygenase (NADH) P5/A5: X636_07545; phenol/toluene 2-monooxygenase (NADH) P0/A0: X636_07520.
2. Phenol <=> Catechol. Phenol + Oxygen + NADH + H+ <=> Catechol + NAD+ + H2O (R10043, EC 1.14.13.244). Catalysed by phenol/toluene 2-monooxygenase (NADH) P3/A3: X636_07535; phenol/toluene 2-monooxygenase (NADH) P1/A1: X636_07525; phenol/toluene 2-monooxygenase (NADH) P2/A2: X636_07530; phenol/toluene 2-monooxygenase (NADH) P4/A4: X636_07540; phenol/toluene 2-monooxygenase (NADH) P5/A5: X636_07545; phenol/toluene 2-monooxygenase (NADH) P0/A0: X636_07520.

Salicylate degradation, salicylate => gentisate (module M00638, complete in this genome)
1. Salicylate <=> 2,5-Dihydroxybenzoate. Salicylate + NADH + Oxygen + H+ <=> 2,5-Dihydroxybenzoate + NAD+ + H2O (R07709, EC 1.14.13.172). Catalysed by naphthalene 1,2-dioxygenase ferredoxin component: X636_05140; naphthalene 1,2-dioxygenase ferredoxin reductase component: X636_05155; salicylate 5-hydroxylase large subunit: X636_05150; salicylate 5-hydroxylase small subunit: X636_05145. Alternatively: Salicylate + NADPH + Oxygen + H+ <=> 2,5-Dihydroxybenzoate + NADP+ + H2O (R07710, EC 1.14.13.172). Catalysed by naphthalene 1,2-dioxygenase ferredoxin component: X636_05140; naphthalene 1,2-dioxygenase ferredoxin reductase component: X636_05155; salicylate 5-hydroxylase large subunit: X636_05150; salicylate 5-hydroxylase small subunit: X636_05145.

Reductive pentose phosphate cycle (Calvin cycle) (module M00165, partly present)
1. CO2 + D-Ribulose 1,5-bisphosphate <=> 3-Phospho-D-glycerate. Reaction R00024. No gene is listed for this step.
2. 3-Phospho-D-glycerate <=> 3-Phospho-D-glyceroyl phosphate. ATP + 3-Phospho-D-glycerate <=> ADP + 3-Phospho-D-glyceroyl phosphate (R01512, EC 2.7.2.3). Catalysed by phosphoglycerate kinase: X636_03625.
3. 3-Phospho-D-glyceroyl phosphate <=> D-Glyceraldehyde 3-phosphate. D-Glyceraldehyde 3-phosphate + Orthophosphate + NAD+ <=> 3-Phospho-D-glyceroyl phosphate + NADH + H+ (R01061, EC 1.2.1.12). Catalysed by glyceraldehyde 3-phosphate dehydrogenase (phosphorylating): X636_07155.
4. D-Glyceraldehyde 3-phosphate <=> Glycerone phosphate (R01015, EC 5.3.1.1). Catalysed by triosephosphate isomerase (TIM): X636_19640.
5. D-Glyceraldehyde 3-phosphate + Glycerone phosphate <=> D-Fructose 1,6-bisphosphate. D-Fructose 1,6-bisphosphate <=> Glycerone phosphate + D-Glyceraldehyde 3-phosphate (R01068, EC 4.1.2.13). Catalysed by fructose-bisphosphate aldolase, class II: X636_03615.
6. D-Fructose 1,6-bisphosphate <=> D-Fructose 6-phosphate. D-Fructose 1,6-bisphosphate + H2O <=> D-Fructose 6-phosphate + Orthophosphate (R00762, EC 3.1.3.11). Catalysed by fructose-1,6-bisphosphatase I: X636_02570.
7. D-Fructose 6-phosphate + D-Glyceraldehyde 3-phosphate <=> D-Erythrose 4-phosphate + D-Xylulose 5-phosphate. Reaction R01067 (X636_07160), as in step 1 of module M00007.
8. D-Erythrose 4-phosphate + Glycerone phosphate <=> Sedoheptulose 1,7-bisphosphate. Sedoheptulose 1,7-bisphosphate <=> Glycerone phosphate + D-Erythrose 4-phosphate (R01829, EC 4.1.2.13). Catalysed by fructose-bisphosphate aldolase, class II: X636_03615.
9. From the product of step 7: D-Erythrose 4-phosphate + D-Fructose 6-phosphate <=> Sedoheptulose 7-phosphate + D-Glyceraldehyde 3-phosphate. Reaction R08575 (X636_21270), as in step 2 of module M00007.
10. From the product of step 8: Sedoheptulose 1,7-bisphosphate <=> Sedoheptulose 7-phosphate. Reaction R01845. No gene is listed for this step.
11. Sedoheptulose 7-phosphate + D-Glyceraldehyde 3-phosphate <=> D-Ribose 5-phosphate + D-Xylulose 5-phosphate. Reaction R01641 (X636_07160), as in step 3 of module M00007.
12. D-Ribose 5-phosphate <=> D-Ribulose 5-phosphate. Reaction R01056 (X636_21275), as in step 5 of module M00007.
13. From the product of step 11: D-Xylulose 5-phosphate <=> D-Ribulose 5-phosphate. Reaction R01529 (X636_08000), as in step 4 of module M00007.
14. D-Ribulose 5-phosphate <=> D-Ribulose 1,5-bisphosphate. Reaction R01523. No gene is listed for this step.

Pentose phosphate pathway (Pentose phosphate cycle) (module M00004, partly present)
1. beta-D-Glucose 6-phosphate <=> D-Glucono-1,5-lactone 6-phosphate. Reaction R02736 (X636_15970), as in step 1 of module M00008. Alternatively: beta-D-Glucose 6-phosphate + NAD+ <=> D-Glucono-1,5-lactone 6-phosphate + NADH + H+ (R10907, EC 1.1.1.363). Catalysed by glucose-6-phosphate 1-dehydrogenase: X636_15970.
2. D-Glucono-1,5-lactone 6-phosphate <=> 6-Phospho-D-gluconate. Reaction R02035 (X636_15975), as in step 2 of module M00008.
3. 6-Phospho-D-gluconate <=> D-Ribulose 5-phosphate. Reaction R01528 or R10221. No gene is listed for this step.
4. D-Ribulose 5-phosphate <=> D-Xylulose 5-phosphate. Reaction R01529 (X636_08000), as in step 4 of module M00007.
5. From the product of step 3: D-Ribulose 5-phosphate <=> D-Ribose 5-phosphate. Reaction R01056 (X636_21275), as in step 5 of module M00007.
6. D-Ribose 5-phosphate + D-Xylulose 5-phosphate <=> Sedoheptulose 7-phosphate + D-Glyceraldehyde 3-phosphate. Reaction R01641 (X636_07160), as in step 3 of module M00007.
7. Sedoheptulose 7-phosphate + D-Glyceraldehyde 3-phosphate <=> D-Erythrose 4-phosphate + D-Fructose 6-phosphate. Reaction R08575 (X636_21270), as in step 2 of module M00007.
8. D-Erythrose 4-phosphate + D-Xylulose 5-phosphate <=> D-Fructose 6-phosphate + D-Glyceraldehyde 3-phosphate. Reaction R01067 (X636_07160), as in step 1 of module M00007.
9. D-Fructose 6-phosphate <=> alpha-D-Glucose 6-phosphate. alpha-D-Glucose 6-phosphate <=> D-Fructose 6-phosphate (R13199, EC 5.3.1.9). Catalysed by glucose-6-phosphate isomerase: X636_24240.
10. alpha-D-Glucose 6-phosphate <=> beta-D-Glucose 6-phosphate (R02739, EC 5.3.1.9). Catalysed by glucose-6-phosphate isomerase: X636_24240.

Reductive citrate cycle (Arnon-Buchanan cycle) (module M00173, partly present)
1. Acetyl-CoA <=> Pyruvate. Reaction R01196 or R10866. No gene is listed for this step.
2. Pyruvate <=> Phosphoenolpyruvate. ATP + Pyruvate + H2O <=> AMP + Phosphoenolpyruvate + Orthophosphate (R00199, EC 2.7.9.2). Catalysed by pyruvate, water dikinase: X636_21890.
3. Phosphoenolpyruvate <=> Oxaloacetate. Orthophosphate + Oxaloacetate <=> H2O + Phosphoenolpyruvate + CO2 (R00345, EC 4.1.1.31). Catalysed by phosphoenolpyruvate carboxylase: X636_16940.
4. Oxaloacetate <=> (S)-Malate. Reaction R00342 (X636_19865), as in step 8 of module M00982.
5. (S)-Malate <=> Fumarate. Reaction R01082 (X636_15010, X636_10385), as in step 7 of module M00982.
6. Fumarate <=> Succinate. Reaction R02164 (X636_19885, X636_19890, X636_19875, X636_19880), as in step 6 of module M00982.
7. Succinate <=> Succinyl-CoA. ATP + Succinate + CoA <=> ADP + Orthophosphate + Succinyl-CoA (R00405, EC 6.2.1.5). Catalysed by succinyl-CoA synthetase alpha subunit: X636_06755; succinyl-CoA synthetase beta subunit: X636_06760.
8. Succinyl-CoA <=> 2-Oxoglutarate. Reaction R01197. No gene is listed for this step.
9. 2-Oxoglutarate <=> Isocitrate. Isocitrate + NADP+ <=> 2-Oxoglutarate + CO2 + NADPH + H+ (R00267, EC 1.1.1.42). Catalysed by isocitrate dehydrogenase: X636_02265, X636_05180.
10. Isocitrate <=> cis-Aconitate. Isocitrate <=> cis-Aconitate + H2O (R01900, EC 4.2.1.3). Catalysed by aconitate hydratase: X636_19855; aconitate hydratase 2 / 2-methylisocitrate dehydratase: X636_00960.
11. cis-Aconitate <=> Citrate. Citrate <=> cis-Aconitate + H2O (R01325, EC 4.2.1.3). Catalysed by aconitate hydratase: X636_19855; aconitate hydratase 2 / 2-methylisocitrate dehydratase: X636_00960.
12. Citrate <=> (3S)-Citryl-CoA. Reaction R01322. No gene is listed for this step.
13. (3S)-Citryl-CoA <=> Oxaloacetate + Acetyl-CoA. Reaction R00354. No gene is listed for this step.

Formaldehyde assimilation, serine pathway (module M00346, partly present)
1. Glycine <=> L-Serine. 5,10-Methylenetetrahydrofolate + Glycine + H2O <=> Tetrahydrofolate + L-Serine (R00945, EC 2.1.2.1). Catalysed by glycine hydroxymethyltransferase: glyA (X636_02760).
2. L-Serine <=> Hydroxypyruvate. L-Serine + Glyoxylate <=> Hydroxypyruvate + Glycine (R00588, EC 2.6.1.45). Catalysed by alanine-glyoxylate transaminase / serine-glyoxylate transaminase / serine-pyruvate transaminase: X636_03095.
3. Hydroxypyruvate <=> D-Glycerate. D-Glycerate + NAD+ <=> Hydroxypyruvate + NADH + H+ (R01388, EC 1.1.1.81). Catalysed by glyoxylate/hydroxypyruvate/2-ketogluconate reductase: X636_06125, X636_14685; glyoxylate/hydroxypyruvate reductase: X636_01505, X636_12445.
4. D-Glycerate <=> 2-Phospho-D-glycerate. D-Glycerate + ATP <=> 2-Phospho-D-glycerate + ADP (R08572, EC 2.7.1.165). Catalysed by glycerate 2-kinase: X636_01255.
5. 2-Phospho-D-glycerate <=> Phosphoenolpyruvate. 2-Phospho-D-glycerate <=> Phosphoenolpyruvate + H2O (R00658, EC 4.2.1.11). Catalysed by enolase 1/2/3: X636_19520.
6. Phosphoenolpyruvate <=> Oxaloacetate. Reaction R00345 (X636_16940), as in step 3 of module M00173.
7. Oxaloacetate <=> (S)-Malate. Reaction R00342 (X636_19865), as in step 8 of module M00982.
8. (S)-Malate <=> L-Malyl-CoA. Reaction R01256. No gene is listed for this step.
9. L-Malyl-CoA <=> Glyoxylate. Reaction R00473. No gene is listed for this step.
10. Glyoxylate <=> Glycine. Reaction R00588 (X636_03095), as in step 2 of module M00346.

Phenylacetate degradation, phenylaxetate => acetyl-CoA/succinyl-CoA (module M00878, partly present)
1. Phenylacetic acid <=> Phenylacetyl-CoA. ATP + Phenylacetic acid + CoA <=> AMP + Diphosphate + Phenylacetyl-CoA (R02539, EC 6.2.1.30). Catalysed by phenylacetate-CoA ligase: X636_07985.
2. Phenylacetyl-CoA <=> 2-(1,2-Epoxy-1,2-dihydrophenyl)acetyl-CoA. Phenylacetyl-CoA + Oxygen + NADPH + H+ <=> 2-(1,2-Epoxy-1,2-dihydrophenyl)acetyl-CoA + H2O + NADP+ (R09838, EC 1.14.13.149). Catalysed by ring-1,2-phenylacetyl-CoA epoxidase subunit PaaA: X636_09315; ring-1,2-phenylacetyl-CoA epoxidase subunit PaaB: X636_09320; ring-1,2-phenylacetyl-CoA epoxidase subunit PaaC: X636_09325; ring-1,2-phenylacetyl-CoA epoxidase subunit PaaD: X636_09330; ring-1,2-phenylacetyl-CoA epoxidase subunit PaaE: X636_09335.
3. 2-(1,2-Epoxy-1,2-dihydrophenyl)acetyl-CoA <=> 2-Oxepin-2(3H)-ylideneacetyl-CoA (R09837, EC 5.3.3.18). Catalysed by 2-(1,2-epoxy-1,2-dihydrophenyl)acetyl-CoA isomerase: X636_07975.
4. 2-Oxepin-2(3H)-ylideneacetyl-CoA <=> 3-Oxo-5,6-dehydrosuberyl-CoA semialdehyde. Reaction R09836. No gene is listed for this step.
5. 3-Oxo-5,6-dehydrosuberyl-CoA semialdehyde <=> 3-Oxo-5,6-dehydrosuberyl-CoA. Reaction R09820. No gene is listed for this step.
6. 3-Oxo-5,6-dehydrosuberyl-CoA <=> 5-Carboxy-2-pentenoyl-CoA. 3-Oxo-5,6-dehydrosuberyl-CoA + CoA <=> 5-Carboxy-2-pentenoyl-CoA + Acetyl-CoA (R09839, EC 2.3.1.223). Catalysed by 2-(1,2-epoxy-1,2-dihydrophenyl)acetyl-CoA isomerase: X636_07975.
7. 5-Carboxy-2-pentenoyl-CoA <=> (3S)-3-Hydroxyadipyl-CoA. 5-Carboxy-2-pentenoyl-CoA + H2O <=> (3S)-3-Hydroxyadipyl-CoA (R06942, EC 4.2.1.17). Catalysed by enoyl-CoA hydratase: X636_07960.
8. (3S)-3-Hydroxyadipyl-CoA <=> 3-Oxoadipyl-CoA. (3S)-3-Hydroxyadipyl-CoA + NAD+ <=> 3-Oxoadipyl-CoA + NADH + H+ (R06941, EC 1.1.1.157). Catalysed by 3-hydroxybutyryl-CoA dehydrogenase: X636_12390, X636_19780.
9. 3-Oxoadipyl-CoA <=> Succinyl-CoA. Succinyl-CoA + Acetyl-CoA <=> CoA + 3-Oxoadipyl-CoA (R00829, EC 2.3.1.16, 2.3.1.174). Catalysed by acetyl-CoA acyltransferase: X636_08420, X636_14525; 3-oxoadipyl-CoA thiolase: X636_07970, X636_13950.

Benzoate degradation, cyclohexanecarboxylic acid =>pimeloyl-CoA (module M00540, partly present)
1. Cyclohexane-1-carboxylate <=> Cyclohexane-1-carbonyl-CoA. Cyclohexane-1-carboxylate + CoA + ATP <=> Cyclohexane-1-carbonyl-CoA + AMP + Diphosphate (R05620, EC 6.2.1.-). Catalysed by cyclohexanecarboxylate-CoA ligase: X636_04090.
2. Cyclohexane-1-carbonyl-CoA <=> Cyclohex-1-ene-1-carbonyl-CoA. Cyclohexane-1-carbonyl-CoA + Acceptor <=> Cyclohex-1-ene-1-carbonyl-CoA + Reduced acceptor (R05619, EC 1.3.-.-). Catalysed by cyclohexanecarboxyl-CoA dehydrogenase: X636_04095.
3. Cyclohex-1-ene-1-carbonyl-CoA <=> 2-Hydroxycyclohexane-1-carbonyl-CoA. Reaction R05600. No gene is listed for this step.
4. 2-Hydroxycyclohexane-1-carbonyl-CoA <=> 2-Oxocyclohexane-1-carbonyl-CoA. 2-Hydroxycyclohexane-1-carbonyl-CoA + NAD+ <=> 2-Oxocyclohexane-1-carbonyl-CoA + NADH + H+ (R05582, EC 1.1.1.-). Catalysed by 2-hydroxycyclohexanecarboxyl-CoA dehydrogenase: X636_04105.
5. 2-Oxocyclohexane-1-carbonyl-CoA <=> Pimeloyl-CoA. 2-Oxocyclohexane-1-carbonyl-CoA + H2O <=> Pimeloyl-CoA (R05592, EC 3.1.2.-). Catalysed by 2-ketocyclohexanecarboxyl-CoA hydrolase: X636_04100.

Assimilatory sulfate reduction, sulfate => H2S (module M00176, partly present)
1. Sulfate <=> Adenylyl sulfate. ATP + Sulfate <=> Diphosphate + Adenylyl sulfate (R00529, EC 2.7.7.4). Catalysed by sulfate adenylyltransferase subunit 1: X636_16510; sulfate adenylyltransferase subunit 2: X636_16505.
2. Adenylyl sulfate <=> 3'-Phosphoadenylyl sulfate. Reaction R00509. No gene is listed for this step.
3. 3'-Phosphoadenylyl sulfate <=> Sulfite. Thioredoxin + 3'-Phosphoadenylyl sulfate <=> Thioredoxin disulfide + Sulfite + Adenosine 3',5'-bisphosphate (R02021, EC 1.8.4.8). Catalysed by phosphoadenosine phosphosulfate reductase: X636_16500.
4. Sulfite <=> Hydrogen sulfide. Hydrogen sulfide + 3 NADP+ + 3 H2O <=> Sulfite + 3 NADPH + 3 H+ (R00858, EC 1.8.1.2). Catalysed by sulfite reductase (NADPH) flavoprotein alpha-component: X636_00110, X636_24090; sulfite reductase (NADPH) hemoprotein beta-component: X636_00115, X636_00230.

Ectoine degradation, ectoine => aspartate (module M00919, partly present)
1. Ectoine <=> N(alpha)-Acetyl-L-2,4-diaminobutyrate. Reaction R09800. No gene is listed for this step.
2. N(alpha)-Acetyl-L-2,4-diaminobutyrate <=> L-2,4-Diaminobutanoate. N(alpha)-Acetyl-L-2,4-diaminobutyrate + H2O <=> L-2,4-Diaminobutanoate + Acetate (R09801, EC 3.5.1.125). Catalysed by N2-acetyl-L-2,4-diaminobutanoate deacetylase: X636_01500.
3. L-2,4-Diaminobutanoate <=> L-Aspartate 4-semialdehyde. L-Glutamate + L-Aspartate 4-semialdehyde <=> 2-Oxoglutarate + L-2,4-Diaminobutanoate (R06977, EC 2.6.1.76). Catalysed by L-2,4-diaminobutyrate transaminase: X636_01485.
4. L-Aspartate 4-semialdehyde <=> L-Aspartate. L-Aspartate 4-semialdehyde + NAD+ + H2O <=> L-Aspartate + NADH + H+ (R09805, EC 1.2.1.-). Catalysed by aspartate-semialdehyde dehydrogenase: X636_01490.

Dimethylsulfoniopropionate (DMSP) degradation, demethylation pathway, DMSP => methanethiol (module M00990, partly present)
1. S,S-Dimethyl-beta-propiothetin <=> 3-(Methylthio)propanoate. Reaction R10333. No gene is listed for this step.
2. 3-(Methylthio)propanoate <=> 3-(Methylthio)propanoyl-CoA. ATP + 3-(Methylthio)propanoate + CoA <=> AMP + Diphosphate + 3-(Methylthio)propanoyl-CoA (R10820, EC 6.2.1.44). Catalysed by 3-(methylthio)propionyl---CoA ligase: X636_24190.
3. 3-(Methylthio)propanoyl-CoA <=> 3-(Methylthio)acryloyl-CoA. 3-(Methylthio)propanoyl-CoA + Acceptor <=> 3-(Methylthio)acryloyl-CoA + Reduced acceptor (R11130, EC 1.3.99.41). Catalysed by 3-(methylsulfanyl)propanoyl-CoA dehydrogenase: X636_14515, X636_16765.
4. 3-(Methylthio)acryloyl-CoA <=> Methanethiol + Acetaldehyde. 3-(Methylthio)acryloyl-CoA + 2 H2O <=> Acetaldehyde + Methanethiol + CoA + CO2 (R10936, EC 4.2.1.155). Catalysed by (methylthio)acryloyl-CoA hydratase: X636_23685.

Toluene degradation, toluene => benzoate (module M00538, partly present)
1. Toluene <=> Benzyl alcohol. Benzyl alcohol + 2 Oxidized ferredoxin + H2O <=> Toluene + Oxygen + 2 Reduced ferredoxin + 2 H+ (R02550, EC 1.14.13.-). Catalysed by toluene monooxygenase system protein A: X636_07595; toluene monooxygenase system protein B: X636_07600; toluene monooxygenase system ferredoxin subunit: X636_07605; toluene monooxygenase system protein D: X636_07610; toluene monooxygenase system protein E: X636_07615; toluene monooxygenase electron transfer component: X636_04295, X636_07620.
2. Benzyl alcohol <=> Benzaldehyde. Reaction R01763. No gene is listed for this step.
3. Benzaldehyde <=> Benzoate. Benzaldehyde + NAD+ + H2O <=> Benzoate + NADH + H+ (R01419, EC 1.2.1.28). Catalysed by benzaldehyde dehydrogenase (NAD): X636_11680.

Further reactions
- Acetyl-CoA <=> Malonyl-CoA. ATP + Acetyl-CoA + HCO3- <=> ADP + Orthophosphate + Malonyl-CoA (R00742, EC 6.4.1.2). Catalysed by acetyl-CoA carboxylase, biotin carboxylase subunit: X636_07295, X636_08500; acetyl-CoA carboxylase carboxyl transferase subunit alpha: X636_20065; acetyl-CoA carboxylase carboxyl transferase subunit beta: X636_19960; acetyl-CoA carboxylase biotin carboxyl carrier protein: X636_07290.
- 3-Hydroxypropionyl-CoA <=> Propenoyl-CoA. 3-Hydroxypropionyl-CoA <=> Propenoyl-CoA + H2O (R03045, EC 4.2.1.17). Catalysed by enoyl-CoA hydratase: X636_07960.
- Propenoyl-CoA <=> Propanoyl-CoA. Propanoyl-CoA + NADP+ <=> Propenoyl-CoA + NADPH + H+ (R00919, EC 1.3.1.-). Catalysed by acrylyl-CoA reductase (NADPH): X636_22365.
- Crotonoyl-CoA <=> (S)-3-Hydroxybutanoyl-CoA. (S)-3-Hydroxybutanoyl-CoA <=> Crotonoyl-CoA + H2O (R03026, EC 4.2.1.17). Catalysed by enoyl-CoA hydratase: X636_07960.
- (S)-3-Hydroxybutanoyl-CoA <=> Acetoacetyl-CoA. (S)-3-Hydroxybutanoyl-CoA + NAD+ <=> Acetoacetyl-CoA + NADH + H+ (R01975, EC 1.1.1.35). Catalysed by 3-hydroxyacyl-CoA dehydrogenase: X636_14520, X636_24165.
- Acetoacetyl-CoA <=> Acetyl-CoA. 2 Acetyl-CoA <=> CoA + Acetoacetyl-CoA (R00238, EC 2.3.1.16, 2.3.1.9). Catalysed by acetyl-CoA C-acetyltransferase: X636_04365, X636_04530, X636_11080, X636_12550, X636_13555, X636_24315, X636_24625, X636_24650; acetyl-CoA acyltransferase: X636_08420, X636_14525.
- Acetoacetyl-CoA <=> (R)-3-Hydroxybutanoyl-CoA. (R)-3-Hydroxybutanoyl-CoA + NADP+ <=> Acetoacetyl-CoA + NADPH + H+ (R01977, EC 1.1.1.36). Catalysed by acetoacetyl-CoA reductase: X636_23780, X636_24645.
- Oxaloacetate + Acetyl-CoA <=> Citrate. Citrate + CoA <=> Acetyl-CoA + H2O + Oxaloacetate (R00351, EC 2.3.3.1, 2.3.3.5). Catalysed by citrate synthase: X636_17295, X636_19900, X636_22605; 2-methylcitrate synthase: X636_01275.
- Isocitrate <=> Oxalosuccinate. Isocitrate + NADP+ <=> Oxalosuccinate + NADPH + H+ (R01899, EC 1.1.1.42). Catalysed by isocitrate dehydrogenase: X636_02265, X636_05180.
- Oxalosuccinate <=> 2-Oxoglutarate. Oxalosuccinate <=> 2-Oxoglutarate + CO2 (R00268, EC 1.1.1.42). Catalysed by isocitrate dehydrogenase: X636_02265, X636_05180.
- 2-Oxoglutarate <=> L-Glutamate. L-Glutamate + NADP+ + H2O <=> 2-Oxoglutarate + Ammonia + NADPH + H+ (R00248, EC 1.4.1.13, 1.4.1.3). Catalysed by glutamate dehydrogenase (NAD(P)+): X636_14550; glutamate synthase (NADPH) large chain: X636_08775; glutamate synthase (NADPH) small chain: gltD (X636_08770).
